Cardiolipin Biosynthesis CL(10:0/i-18:0/21:0/a-21:0) (SMP0182108, PW183800)

Organism: Homo sapiens
Category: Metabolite Pathway / Metabolic

Summary:
Cardiolipin (CL) is an important component of the inner mitochondrial membrane where it constitutes about 20% of the total lipid composition. It is essential for the optimal function of numerous enzymes that are involved in mitochondrial energy metabolism (Wikipedia). Cardiolipin biosynthesis occurs mainly in the mitochondria, but there also exists an alternative synthesis route for CDP-diacylglycerol that takes place in the endoplasmic reticulum. This second route may supplement this pathway. All membrane-localized enzymes are coloured dark green in the image. First, dihydroxyacetone phosphate (or glycerone phosphate) from glycolysis is used by the cytosolic enzyme glycerol-3-phosphate dehydrogenase [NAD(+)] to synthesize sn-glycerol 3-phosphate. Second, the mitochondrial outer membrane enzyme glycerol-3-phosphate acyltransferase esterifies an acyl-group to the sn-1 position of sn-glycerol 3-phosphate to form 1-acyl-sn-glycerol 3-phosphate (lysophosphatidic acid or LPA). Third, the enzyme 1-acyl-sn-glycerol-3-phosphate acyltransferase converts LPA into phosphatidic acid (PA or 1,2-diacyl-sn-glycerol 3-phosphate) by esterifying an acyl-group to the sn-2 position of the glycerol backbone. PA is then transferred to the inner mitochondrial membrane to continue cardiolipin synthesis. Fourth, magnesium-dependent phosphatidate cytidylyltransferase catalyzes the conversion of PA into CDP-diacylglycerol. Fifth, CDP-diacylglycerol--glycerol-3-phosphate 3-phosphatidyltransferase synthesizes phosphatidylglycerophosphate (PGP). Sixth, phosphatidylglycerophosphatase and protein-tyrosine phosphatase dephosphorylates PGP to form phosphatidylglycerol (PG). Last, cardiolipin synthase catalyzes the synthesis of cardiolipin by transferring a phosphatidyl group from a second CDP-diacylglycerol to PG. It requires a divalent metal cation cofactor.

References:
PMID 16678169, PMID 21173190, PMID 22409430, PMID 18238778, PMID 16460752, PMID 24549054, PMID 7772607, PMID 14702039, PMID 17974005